Nucleotide interconversion in Escherichia coli 2741950
Subsystem of AGORA2 Escherichia coli 2741950, a genome-scale metabolic model of Escherichia coli 2741950, version 2.01. It holds 83 reactions and 74 genes.

1. Adenylate Kinase (ADK1), EC 2.7.4.3
   AMP + ATP <-> 2 ADP  (cytosol)
   Genes: 1116009.3.808_17.peg

2. Adentylate Kinase (GTP) (ADK3), EC 2.7.4.10, 2.7.4.4
   AMP + GTP <-> ADP + GDP  (cytosol)
   Genes: 1116009.3.808_17.peg

3. Adenylate Cyclase (ADNCYC), EC 4.6.1.1
   ATP -> 3,5-cyclic AMP(1-) + Diphosphate  (cytosol)
   Genes: (EC2741950_RS22335 or WP_000281668.1 or EC2741950_RS18505) or (EC2741950_RS18505 or WP_000281668.1 or EC2741950_RS22335)

4. 3, 5-Cyclic-Nucleotide Phosphodiesterase (PDE1), EC 3.1.4.17, 3.1.4.53
   3,5-cyclic AMP(1-) + Water -> AMP + proton  (cytosol)
   Genes: EC2741950_RS18395

5. ADPribose Diphosphatase (ADPRDP), EC 3.6.1.13
   ADPribose + Water -> AMP + 2 proton + alpha-D-Ribose 5-phosphate  (cytosol)
   Genes: EC2741950_RS18405

6. AMP nucleosidase (AMPN), EC 3.2.2.4
   AMP + Water -> Adenine + alpha-D-Ribose 5-phosphate  (cytosol)
   Genes: WP_001060221.1 or EC2741950_RS12655

7. adenine deaminase (ADD), EC 3.5.4.2
   Adenine + Water + proton -> Hypoxanthine + Ammonium  (cytosol)
   Genes: EC2741950_RS21635 or WP_001065718.1

8. hypoxanthine dehydrogenase (HXAND), EC 1.17.1.4
   Water + Hypoxanthine + Nicotinamide adenine dinucleotide -> proton + Nicotinamide adenine dinucleotide - reduced + Xanthine  (cytosol)
   Genes: EC2741950_RS03250 or EC2741950_RS17155 or EC2741950_RS17160 or EC2741950_RS17165

9. Purine-Nucleoside Phosphorylase (Xanthosine) (PUNP7), EC 2.4.2.-, 2.4.2.1
   hydrogenphosphate + xanthosine <-> alpha-D-Ribose 1-phosphate + Xanthine  (cytosol)
   Genes: EC2741950_RS25570 or EC2741950_RS14800 or (WP_001398357.1 or WP_000084573.1)

10. Purine-Nucleoside Phosphorylase (Adenosine) (PUNP1), EC 2.4.2.1
   Adenosine + hydrogenphosphate <-> Adenine + alpha-D-Ribose 1-phosphate  (cytosol)
   Genes: EC2741950_RS25570 or EC2741950_RS14800 or (WP_000084573.1 or WP_001398357.1)

11. Ap4A hydrolase (AP4AH), EC 3.6.1.41
   P(1),P(4)-bis(5-adenosyl) tetraphosphate(4-) + Water -> 2 ADP + 2 proton  (cytosol)
   Genes: EC2741950_RS01795

12. 3, 5-Bisphosphate Nucleotidase (BPNT), EC 3.1.3.7, 3.1.3.97
   Water + adenosine 3,5-bismonophosphate(4-) -> AMP + hydrogenphosphate  (cytosol)
   Genes: EC2741950_RS24450 or WP_001241872.1

13. 3,5-Cyclic-nucleotide 5-nucleotidohydrolase (CNNH)
   3,5-Cyclic nucleotide + Water <-> Nucleoside 5-phosphate  (cytosol)
   Genes: EC2741950_RS18395

14. ATPcytidine 5-Phosphotransferase (CYTDK1), EC 2.7.1.213, 2.7.1.48
   ATP + Cytidine -> ADP + CMP + proton  (cytosol)
   Genes: EC2741950_RS13110 or WP_001295424.1 or (WP_001394715.1 or EC2741950_RS16915)

15. cytidine kinase (GTP) (CYTDK2), EC 2.7.1.213, 2.7.1.48
   Cytidine + GTP -> CMP + GDP + proton  (cytosol)
   Genes: EC2741950_RS13110 or WP_001295424.1 or (EC2741950_RS16915 or WP_001394715.1)

16. Cytidylate Kinase (CMP) (CYTK1), EC 2.7.4.14, 2.7.4.25
   ATP + CMP <-> ADP + CDP  (cytosol)
   Genes: WP_000125016.1 or EC2741950_RS06485

17. adenylate kinase (CTP) (ADK5)
   AMP + CTP <-> ADP + CDP  (cytosol)
   Genes: 1116009.3.808_17.peg

18. Nucleoside-Diphosphate Kinase (ATP:CDP) (NDPK3), EC 2.7.4.6
   ATP + CDP <-> ADP + CTP  (cytosol)
   Genes: EC2741950_RS15350 or WP_000963837.1

19. dCTP deaminase (DCTPD2), EC 3.5.4.13
   CTP + Water + proton -> Ammonium + UTP  (cytosol)
   Genes: EC2741950_RS13105 or WP_001234767.1

20. CTP Synthase (NH3) (CTPS1), EC 6.3.4.2
   ATP + Ammonium + UTP -> ADP + CTP + 2 proton + hydrogenphosphate  (cytosol)
   Genes: EC2741950_RS16785 or (WP_000207680.1 or EC2741950_RS19105)

21. ribonucleoside-triphosphate reductase (CTP) (RNTR3), EC 1.17.4.2
   CTP + Reduced thioredoxin -> dCTP + Water + Oxidized thioredoxin  (cytosol)
   Genes: EC2741950_RS24550

22. adenylate kinase (dCTP) (ADK8)
   AMP + dCTP <-> ADP + dCDP  (cytosol)
   Genes: 1116009.3.808_17.peg

23. Cytidylate Kinase (dCMP) (CYTK2), EC 2.7.4.13, 2.7.4.14, 2.7.4.25
   ATP + dCMP <-> ADP + dCDP  (cytosol)
   Genes: EC2741950_RS06485 or WP_000125016.1

24. Nucleoside-Diphosphate Kinase (ATP:dCDP) (NDPK7), EC 2.7.4.6
   ATP + dCDP <-> ADP + dCTP  (cytosol)
   Genes: EC2741950_RS15350 or WP_000963837.1

25. dCTP deaminase (DCTPD), EC 3.5.4.13
   dCTP + Water + proton -> dUTP + Ammonium  (cytosol)
   Genes: WP_001234767.1 or EC2741950_RS13105

26. adenylate kinase (dUTP) (ADK11)
   AMP + dUTP <-> ADP + dUDP  (cytosol)
   Genes: 1116009.3.808_17.peg

27. Nucleoside-Diphosphate Kinase (ATP:dUDP) (NDPK6), EC 2.7.4.6
   ATP + dUDP <-> ADP + dUTP  (cytosol)
   Genes: EC2741950_RS15350 or WP_000963837.1

28. ATP:dUMP Phosphotransferase (URIDK3), EC 3.2.1.18
   ATP + dUMP <-> ADP + dUDP  (cytosol)
   Genes: WP_001295237.1 or EC2741950_RS23775 or EC2741950_RS21535

29. UTPcytidine 5-phosphotransferase (CYTDK4), EC 2.7.1.48
   Cytidine + UTP -> CMP + proton + UDP  (cytosol)
   Genes: EC2741950_RS13110 or WP_001295424.1 or (WP_001394715.1 or EC2741950_RS16915)

30. Nucleoside-Diphosphate Kinase (ATP:UDP) (NDPK2), EC 2.7.4.6
   ATP + UDP <-> ADP + UTP  (cytosol)
   Genes: 1116009.3.3021_16.peg

31. ribonucleoside-triphosphate reductase (UTP) (RNTR4), EC 1.17.4.2
   Reduced thioredoxin + UTP -> dUTP + Water + Oxidized thioredoxin  (cytosol)
   Genes: EC2741950_RS24550

32. Uridine triphosphate:AMP phosphotransferase (UTPATPT), EC 2.7.4.10
   AMP + UTP <-> ADP + UDP  (cytosol)
   Genes: 1116009.3.808_17.peg

33. Ribonucleoside-Diphosphate Reductase (CDP) (RNDR3), EC 1.17.4.1
   CDP + Reduced thioredoxin -> dCDP + Water + Oxidized thioredoxin  (cytosol)
   Genes: EC2741950_RS13990 or (EC2741950_RS16240 and EC2741950_RS16250 and EC2741950_RS16245) or EC2741950_RS13985

34. Deoxyguanylate Kinase (dGMP:ATP) (DGK1), EC 2.7.4.12, 2.7.4.13, 2.7.4.8
   ATP + dGMP <-> ADP + dGDP  (cytosol)
   Genes: (EC2741950_RS21535 or EC2741950_RS23775 or WP_001295237.1) or WP_001396730.1 or (EC2741950_RS21535 or EC2741950_RS23775 or WP_001295237.1)

35. adenylate kinase (dGTP) (ADK9)
   AMP + dGTP <-> ADP + dGDP  (cytosol)
   Genes: 1116009.3.808_17.peg

36. Nucleoside-Diphosphate Kinase (ATP:dGDP) (NDPK5), EC 2.7.4.6
   ATP + dGDP <-> ADP + dGTP  (cytosol)
   Genes: EC2741950_RS15350 or WP_000963837.1

37. Nucleoside triphosphate tripolyhydrolase (NTPTP1), EC 3.1.5.1
   dGTP + Water -> Deoxyguanosine + triphosphate(5-)  (cytosol)
   Genes: WP_000057067.1

38. adenylate kinase (Inorganic triphosphate) (ADK2), EC 2.7.4.3
   AMP + triphosphate(5-) <-> ADP + Diphosphate  (cytosol)
   Genes: WP_001220233.1 or EC2741950_RS04155

39. Deoxyuridine Kinase (ATP:Deoxyuridine) (DURIK1), EC 2.7.1.145, 2.7.1.21
   ATP + Deoxyuridine -> ADP + dUMP + proton  (cytosol)
   Genes: (EC2741950_RS08440 or WP_000068089.1) or WP_001173676.1

40. Thymidylate Synthase (TMDS), EC 2.1.1.45
   dUMP + 5,10-Methylenetetrahydrofolate -> 7,8-Dihydrofolate + dTMP  (cytosol)
   Genes: 1116009.3.3360_20.peg

41. DTMP Kinase (DTMPK), EC 2.7.4.12, 2.7.4.13, 2.7.4.9
   ATP + dTMP -> ADP + dTDP  (cytosol)
   Genes: (EC2741950_RS07505 or WP_001257000.1) or WP_001396730.1

42. adenylate kinase (dTTP) (ADK10)
   AMP + dTTP <-> ADP + dTDP  (cytosol)
   Genes: 1116009.3.808_17.peg

43. Nucleoside-Diphosphate Kinase (ATP:dTDP) (NDPK4), EC 2.7.4.6
   ATP + dTDP <-> ADP + dTTP  (cytosol)
   Genes: EC2741950_RS15350 or WP_000963837.1

44. Deoxyuridine Phosphorylase (DURIPP), EC 2.4.2.1, 2.4.2.2, 2.4.2.3, 2.4.2.4
   Deoxyuridine + hydrogenphosphate <-> 2-Deoxy-D-ribose 1-phosphate + uracil  (cytosol)
   Genes: EC2741950_RS25570 or (WP_001398357.1 or WP_000084573.1)

45. guanosine-5-triphosphate,3-diphosphate diphosphatase (GTPDPDP), EC 3.6.1.40
   Guanosine 3-diphosphate 5-triphosphate + Water -> proton + hydrogenphosphate + Guanosine 3,5-bis(diphosphate)  (cytosol)
   Genes: WP_001299253.1 or EC2741950_RS22190

46. guanosine-3,5-bis(diphosphate) 3-diphosphatase (PPGPPDP), EC 3.1.7.2
   Water + Guanosine 3,5-bis(diphosphate) -> GDP + Diphosphate  (cytosol)
   Genes: EC2741950_RS16805 or EC2741950_RS21545

47. Inosine hydrolase (INSH), EC 3.2.2.8
   Water + Inosine -> Hypoxanthine + D-ribose  (cytosol)
   Genes: EC2741950_RS13610 or EC2741950_RS01670

48. Nucleoside-Diphosphate Kinase (ATP:GDP) (NDPK1), EC 2.7.4.6
   ATP + GDP <-> ADP + GTP  (cytosol)
   Genes: EC2741950_RS15350 or WP_000963837.1

49. Nucleoside-Diphosphate Kinase (ATP:DIDP) (NDPK10), EC 2.7.4.6
   ATP + dIDP <-> ADP + dITP(4-)  (cytosol)
   Genes: WP_000963837.1

50. ATP:nucleoside-phosphate phosphotransferase (NPPH)
   ATP + Nucleoside phosphate <-> ADP + Nucleoside diphosphate  (cytosol)
   Genes: WP_001295237.1 or EC2741950_RS21535 or EC2741950_RS23775

51. 5-Nucleotidase (dAMP) (NTD6), EC 3.1.3.5, 3.1.3.89
   dAMP(2-) + Water -> 2-deoxyadenosine + hydrogenphosphate  (cytosol)
   Genes: EC2741950_RS04185

52. Deoxyadenosine Deaminase (DADA), EC 3.5.4.4
   2-deoxyadenosine + Water + proton -> Deoxyinosine + Ammonium  (cytosol)
   Genes: EC2741950_RS10680 or WP_000567490.1

53. 5-Nucleotidase (AMP) (NTD7), EC 3.1.3.5
   AMP + Water -> Adenosine + hydrogenphosphate  (cytosol)
   Genes: EC2741950_RS04185

54. Adenosine Kinase (ADNK1), EC 2.7.1.20, 2.7.1.74
   Adenosine + ATP -> ADP + AMP + proton  (cytosol)
   Genes: WP_001269520.1 or EC2741950_RS02060

55. 5-Nucleotidase (dGMP) (NTD8), EC 3.1.3.5, 3.1.3.89
   dGMP + Water -> Deoxyguanosine + hydrogenphosphate  (cytosol)
   Genes: EC2741950_RS04185

56. 3, 5-Cyclic-Nucleotide Phosphodiesterase (PDE4), EC 3.1.4.17, 3.1.4.35
   3,5-cyclic GMP(1-) + Water -> GMP + proton  (cytosol)
   Genes: EC2741950_RS18395

57. Guanylate Kinase (GMP:ATP) (GK1), EC 2.7.4.8
   ATP + GMP <-> ADP + GDP  (cytosol)
   Genes: (WP_001295237.1 or EC2741950_RS23775 or EC2741950_RS21535) or (EC2741950_RS21535 or EC2741950_RS23775 or WP_001295237.1)

58. guanylate kinase (GMPdATP) (GK2), EC 2.7.4.8
   dATP + GMP <-> dADP + GDP  (cytosol)
   Genes: WP_001295237.1 or EC2741950_RS21535 or EC2741950_RS23775

59. adenylate kinase (dATP) (ADK7)
   AMP + dATP <-> ADP + dADP  (cytosol)
   Genes: 1116009.3.808_17.peg

60. Nucleoside-Diphosphate Kinase (ATP:dADP) (NDPK8), EC 2.7.4.6
   ATP + dADP <-> ADP + dATP  (cytosol)
   Genes: EC2741950_RS15350 or WP_000963837.1

61. ATP:AMP Phosphotransferase Ec:2.7.4.11 (r0345)
   ATP + dAMP(2-) <-> ADP + dADP  (cytosol)
   Genes: EC2741950_RS04155 or WP_001220233.1

62. GMP Reductase (GMPR), EC 1.7.1.7
   GMP + 2 proton + Nicotinamide adenine dinucleotide phosphate - reduced -> IMP + Nicotinamide adenine dinucleotide phosphate + Ammonium  (cytosol)
   Genes: 1116009.3.390.peg

63. Adenylosuccinate Synthase (ADSS), EC 6.3.4.4
   L-aspartate + GTP + IMP -> N6-(1,2-Dicarboxyethyl)-AMP + GDP + 2 proton + hydrogenphosphate  (cytosol)
   Genes: 1116009.3.4807.peg

64. IMP Dehydrogenase (IMPD), EC 1.1.1.205
   Water + IMP + Nicotinamide adenine dinucleotide -> proton + Nicotinamide adenine dinucleotide - reduced + Xanthosine 5-phosphate  (cytosol)
   Genes: 1116009.3.3009_19.peg

65. GMP Synthase (GMPS2), EC 6.3.5.2
   ATP + L-glutamine + Water + Xanthosine 5-phosphate -> AMP + L-glutamate + GMP + 2 proton + Diphosphate  (cytosol)
   Genes: 1116009.3.3010_17.peg

66. 5-Nucleotidase (GMP) (NTD9), EC 3.1.3.5
   GMP + Water -> Guanosine + hydrogenphosphate  (cytosol)
   Genes: EC2741950_RS04185

67. Guanosine ribohydrolase (GNNUC), EC 3.2.2.1
   Guanosine + Water -> Guanine + D-ribose  (cytosol)
   Genes: EC2741950_RS01670 or EC2741950_RS13610

68. guanosine kinase (GSNK), EC 2.7.1.73
   ATP + Guanosine -> ADP + GMP + proton  (cytosol)
   Genes: EC2741950_RS04170

69. Guanosine Aminohydrolase (r1384), EC 3.5.4.15
   Guanosine + Water + proton <-> Ammonium + xanthosine  (cytosol)
   Genes: EC2741950_RS13000

70. Xanthosine hydrolase (XTSNH), EC 3.2.2.8
   Water + xanthosine -> D-ribose + Xanthine  (cytosol)
   Genes: EC2741950_RS01670 or EC2741950_RS13610

71. 5-Nucleotidase (XMP) (NTD10), EC 3.1.3.5
   Water + Xanthosine 5-phosphate -> hydrogenphosphate + xanthosine  (cytosol)
   Genes: EC2741950_RS04185

72. Ribonucleoside-Diphosphate Reductase (ADP) (RNDR1), EC 1.17.4.1
   ADP + Reduced thioredoxin -> dADP + Water + Oxidized thioredoxin  (cytosol)
   Genes: EC2741950_RS13990 or (EC2741950_RS16245 and EC2741950_RS16250 and EC2741950_RS16240) or EC2741950_RS13985

73. Ribonucleoside-Diphosphate Reductase (GDP) (RNDR2), EC 1.17.4.1
   GDP + Reduced thioredoxin -> dGDP + Water + Oxidized thioredoxin  (cytosol)
   Genes: EC2741950_RS13990 or (EC2741950_RS16245 and EC2741950_RS16240 and EC2741950_RS16250) or EC2741950_RS13985

74. Ribonucleoside-Diphosphate Reductase (UDP) (RNDR4), EC 1.17.4.1
   Reduced thioredoxin + UDP -> dUDP + Water + Oxidized thioredoxin  (cytosol)
   Genes: EC2741950_RS13990 or (EC2741950_RS16240 and EC2741950_RS16250 and EC2741950_RS16245) or EC2741950_RS13985

75. ribonucleoside-triphosphate reductase (ATP) (RNTR1), EC 1.17.4.2
   ATP + Reduced thioredoxin -> dATP + Water + Oxidized thioredoxin  (cytosol)
   Genes: EC2741950_RS24550

76. ribonucleoside-triphosphate reductase (GTP) (RNTR2), EC 1.17.4.2
   GTP + Reduced thioredoxin -> dGTP + Water + Oxidized thioredoxin  (cytosol)
   Genes: EC2741950_RS24550

77. Sulfate Adenylyltransferase (SADT), EC 2.7.7.4
   ATP + proton + sulfate -> 5-adenylyl sulfate(2-) + Diphosphate  (cytosol)
   Genes: 1116009.3.3275_9.peg or 1116009.3.3276_10.peg

78. Adenylyl-Sulfate Kinase (ADSK), EC 2.7.1.25
   5-adenylyl sulfate(2-) + ATP -> ADP + proton + Phosphoadenosine phosphosulfate  (cytosol)
   Genes: 1116009.3.3274.peg

79. 3, 5-Bisphosphate Nucleotidase (Paps) (BPNT2), EC 3.1.3.7
   Water + Phosphoadenosine phosphosulfate -> 5-adenylyl sulfate(2-) + hydrogenphosphate  (cytosol)
   Genes: WP_001241872.1

80. Thymidine Kinase (ATP:Thymidine) (TMDK1), EC 2.7.1.145, 2.7.1.21
   ATP + Thymidine -> ADP + dTMP + proton  (cytosol)
   Genes: (WP_000068089.1 or EC2741950_RS08440) or WP_001173676.1

81. UMP Kinase (UMPK), EC 2.7.4.14, 2.7.4.22, 2.7.4.4
   ATP + UMP <-> ADP + UDP  (cytosol)
   Genes: (EC2741950_RS04155 or WP_001220233.1) or (WP_001295237.1 or EC2741950_RS21535 or EC2741950_RS23775)

82. ITPcytidine 5-phosphotransferase (CYTDK3), EC 2.7.4.14
   Cytidine + ITP(3-) -> CMP + proton + IDP(3-)  (cytosol)
   Genes: (WP_000125016.1 or EC2741950_RS06485) or (WP_001394715.1 or EC2741950_RS16915)

83. Nucleoside-Diphosphate Kinase (ATP:IDP) (NDPK9), EC 2.7.4.6
   ATP + IDP(3-) <-> ADP + ITP(3-)  (cytosol)
   Genes: EC2741950_RS15350 or WP_000963837.1

Genes: EC2741950_RS21635, WP_001065718.1, 1116009.3.808_17.peg, WP_001220233.1, EC2741950_RS04155, EC2741950_RS22335, WP_000281668.1, EC2741950_RS18505, WP_001269520.1, EC2741950_RS02060, EC2741950_RS18405, 1116009.3.3274.peg, 1116009.3.4807.peg, WP_001060221.1, EC2741950_RS12655, EC2741950_RS01795, EC2741950_RS24450, WP_001241872.1, EC2741950_RS18395, EC2741950_RS16785, WP_000207680.1, EC2741950_RS19105, EC2741950_RS13110, WP_001295424.1, WP_001394715.1, EC2741950_RS16915, WP_000125016.1, EC2741950_RS06485, EC2741950_RS10680, WP_000567490.1, WP_001234767.1, EC2741950_RS13105, EC2741950_RS21535, EC2741950_RS23775, WP_001295237.1, WP_001396730.1, EC2741950_RS07505, WP_001257000.1, EC2741950_RS08440, WP_000068089.1, WP_001173676.1, EC2741950_RS25570, WP_001398357.1, WP_000084573.1, 1116009.3.390.peg, 1116009.3.3010_17.peg, EC2741950_RS01670, EC2741950_RS13610, EC2741950_RS04170, WP_001299253.1, EC2741950_RS22190, EC2741950_RS03250, EC2741950_RS17155, EC2741950_RS17160, EC2741950_RS17165, 1116009.3.3009_19.peg, EC2741950_RS15350, WP_000963837.1, 1116009.3.3021_16.peg, EC2741950_RS04185, WP_000057067.1, EC2741950_RS16805, EC2741950_RS21545, EC2741950_RS14800, EC2741950_RS13990, EC2741950_RS16245, EC2741950_RS16250, EC2741950_RS16240, EC2741950_RS13985, EC2741950_RS24550, 1116009.3.3275_9.peg, 1116009.3.3276_10.peg, 1116009.3.3360_20.peg, EC2741950_RS13000